One subsystem of 1496.3131.PATRIC.KEGGprot.bhi (csbl/cdifficile_diet_interactions), a genome-scale metabolic model of an organism or community that the file does not name: 11 reactions and 5 genes.
The model file names no subsystems; reactions are grouped by the subsystem or pathway that their identifiers have in BiGG, VMH, KEGG or MetaCyc, so a group may be only a fragment of its pathway.
Identifiers like bhy:BHWA1_00910 are KEGG genes, often of other species, which seem to stand in for this genome's matching genes.

- 3-Oxostearoyl-CoA + NADPH + H+ <-> 3-Hydroxystearoyl-CoA + NADP in the cytosol. rxn07573 (EC 1.1.1.-), encoded by bhy:BHWA1_00910 or cdc:CD196_1042 or cdc:CD196_2416 or dwd:DSCW_59070.
- (5Z,8Z,11Z,14Z,17Z)-Icosapentaenoyl-CoA + H2O -> Eicosapentaenoic acid + CoA + H+ in the cytosol. rxn11714 (EC 3.1.2.2), encoded by rst:ATY39_10555.
- 8,11,14-Icosatrienoyl-CoA + H2O -> 8,11,14-Icosatrienoate + CoA + H+ in the cytosol. rxn11717 (EC 3.1.2.2), encoded by rst:ATY39_10555.
- Icosanoyl-CoA + H2O -> Arachidic acid + CoA + H+ in the cytosol. Arachidoyl-Coa Hydrolase (EC 3.1.2.2), encoded by rst:ATY39_10555.
- Oleoyl-CoA + H2O -> Oleate + CoA + H+ in the cytosol. Oleoyl-CoA hydrolase (EC 3.1.2.-, 3.1.2.2), encoded by rst:ATY39_10555.
- alpha-Linolenoyl-CoA + H2O -> Linolenate + CoA + H+ in the cytosol. rxn11713 (EC 3.1.2.2), encoded by rst:ATY39_10555.
- strcoa + H2O -> ocdca + CoA + H+ in the cytosol. Stearoyl-CoA hydrolase (EC 3.1.2.2), encoded by rst:ATY39_10555.
- (4Z,7Z,10Z,13Z,16Z,19Z)-Docosahexaenoyl-CoA + H2O -> Docosahexaenoic acid + CoA + H+ in the cytosol. rxn11715 (EC 3.1.2.2), encoded by rst:ATY39_10555.
- Linoleoyl-CoA + H2O -> Linoleate + CoA + H+ in the cytosol. LINOLEOYL-RXN (EC 3.1.2.-, 3.1.2.2), encoded by rst:ATY39_10555.
- gamma-Linolenoyl-CoA + H2O -> Gamolenic acid + CoA + H+ in the cytosol. rxn11716 (EC 3.1.2.2), encoded by rst:ATY39_10555.
- Arachidonyl-CoA + H2O -> Arachidonate + CoA + H+ in the cytosol. R08183 (EC 3.1.2.2), encoded by rst:ATY39_10555.

Subsystem: Biosynthesis of unsaturated fatty acids